# Cardiolipin Biosynthesis CL(i-12:0/18:2(9Z,11Z)/20:0/22:0) (SMP0702373)

Organism: Rattus norvegicus
Category: Metabolite Pathway / Metabolic
Propagated by homology from SMP0242098

## Description
Cardiolipin (CL) is an important component of the inner mitochondrial membrane where it constitutes about 20% of the total lipid composition. It is essential for the optimal function of numerous enzymes that are involved in mitochondrial energy metabolism (Wikipedia). Cardiolipin biosynthesis occurs mainly in the mitochondria, but there also exists an alternative synthesis route for CDP-diacylglycerol that takes place in the endoplasmic reticulum. This second route may supplement this pathway. All membrane-localized enzymes are coloured dark green in the image. First, dihydroxyacetone phosphate (or glycerone phosphate) from glycolysis is used by the cytosolic enzyme glycerol-3-phosphate dehydrogenase [NAD(+)] to synthesize sn-glycerol 3-phosphate. Second, the mitochondrial outer membrane enzyme glycerol-3-phosphate acyltransferase esterifies an acyl-group to the sn-1 position of sn-glycerol 3-phosphate to form 1-acyl-sn-glycerol 3-phosphate (lysophosphatidic acid or LPA). Third, the enzyme 1-acyl-sn-glycerol-3-phosphate acyltransferase converts LPA into phosphatidic acid (PA or 1,2-diacyl-sn-glycerol 3-phosphate) by esterifying an acyl-group to the sn-2 position of the glycerol backbone. PA is then transferred to the inner mitochondrial membrane to continue cardiolipin synthesis. Fourth, magnesium-dependent phosphatidate cytidylyltransferase catalyzes the conversion of PA into CDP-diacylglycerol. Fifth, CDP-diacylglycerol--glycerol-3-phosphate 3-phosphatidyltransferase synthesizes phosphatidylglycerophosphate (PGP). Sixth, phosphatidylglycerophosphatase and protein-tyrosine phosphatase dephosphorylates PGP to form phosphatidylglycerol (PG). Last, cardiolipin synthase catalyzes the synthesis of cardiolipin by transferring a phosphatidyl group from a second CDP-diacylglycerol to PG. It requires a divalent metal cation cofactor.

## References
PMID 15057822, PMID 22673903, PMID 15489334, PMID 15632090